AGORA2 Bifidobacterium dentium ATCC 27678: Purine synthesis
Organism: Bifidobacterium dentium ATCC 27678
11 reactions and 9 genes.

- N6-(1,2-Dicarboxyethyl)-AMP <-> AMP + Fumarate in the cytosol. adenylsuccinate lyase (EC 4.3.2.2), encoded by 6666666.58910.peg.2191. Rhea 16856; KEGG R01083; MetaNetX MNXR95493.
- (S)-2-[5-Amino-1-(5-phospho-D-ribosyl)imidazole-4-carboxamido]succinate <-> 5-Amino-1-(5-Phospho-D-ribosyl)imidazole-4-carboxamide + Fumarate in the cytosol. adenylosuccinate lyase (EC 4.3.2.2), encoded by 6666666.58910.peg.2191. MetaNetX MNXR95494.
- 10-Formyltetrahydrofolate + 5-Amino-1-(5-Phospho-D-ribosyl)imidazole-4-carboxamide <-> 5-Formamido-1-(5-phospho-D-ribosyl)imidazole-4-carboxamide + 5,6,7,8-Tetrahydrofolate in the cytosol. Phosphoribosylaminoimidazolecarboxamide Formyltransferase (EC 2.1.2.3), encoded by 473819.7.1752_12.peg. Rhea 22195; KEGG R04560; MetaNetX MNXR95639.
- H2O + IMP <-> 5-Formamido-1-(5-phospho-D-ribosyl)imidazole-4-carboxamide in the cytosol. IMP Cyclohydrolase (EC 2.1.2.3, 3.5.4.10), encoded by 473819.7.1752_12.peg. Rhea 18448; KEGG R01127; MetaNetX MNXR100783.
- L-glutamine + H2O + 5-Phospho-alpha-D-ribose 1-diphosphate -> L-glutamate + Diphosphate + 5-Phospho-beta-D-ribosylamine in the cytosol. Glutamine Phosphoribosyldiphosphate Amidotransferase (EC 2.4.2.14), encoded by 473819.7.22.peg. Rhea 14908; KEGG R01072; MetaNetX MNXR100287.
- ATP + Glycine + 5-Phospho-beta-D-ribosylamine -> ADP + N1-(5-Phospho-D-ribosyl)glycinamide + H+ + phosphate in the cytosol. phosphoribosylglycinamide synthetase (EC 6.3.4.13), encoded by 473819.7.24.peg. MetaNetX MNXR69784.
- ATP + Formate + N1-(5-Phospho-D-ribosyl)glycinamide -> ADP + N2-Formyl-N1-(5-phospho-D-ribosyl)glycinamide + H+ + phosphate in the cytosol. GAR transformylase-T (EC 2.1.2.-), encoded by 6666666.58910.peg.17. MetaNetX MNXR2552.
- ATP + N2-Formyl-N1-(5-phospho-D-ribosyl)glycinamide + L-glutamine + H2O -> ADP + 2-(Formamido)-N1-(5-phospho-D-ribosyl)acetamidine + L-glutamate + H+ + phosphate in the cytosol. Phosphoribosylformylglycinamidine Synthase (EC 6.3.5.3), encoded by 473819.7.18_5_6.peg or 473819.7.18_5_6.peg. MetaNetX MNXR103165.
- ATP + 2-(Formamido)-N1-(5-phospho-D-ribosyl)acetamidine -> ADP + 5-amino-1-(5-phospho-D-ribosyl)imidazole + 2 H+ + phosphate in the cytosol. phosphoribosylaminoimidazole synthase (EC 6.3.3.1), encoded by 473819.7.23_8.peg. MetaNetX MNXR103157.
- 5-amino-1-(5-phospho-D-ribosyl)imidazole + ATP + Bicarbonate -> 5-amino-1-(5-phospho-D-ribosyl)imidazole-4-carboxylate + ADP + H+ + phosphate in the cytosol. Phosphoribosylaminoimidazole carboxylase (EC 4.1.1.21), encoded by 473819.7.27_15.peg. MetaNetX MNXR79878.
- 5-amino-1-(5-phospho-D-ribosyl)imidazole-4-carboxylate + L-aspartate + ATP -> (S)-2-[5-Amino-1-(5-phospho-D-ribosyl)imidazole-4-carboxamido]succinate + ADP + H+ + phosphate in the cytosol. phosphoribosylaminoimidazolesuccinocarboxamide synthase (EC 6.3.2.6), encoded by 473819.7.17_10.peg. MetaNetX MNXR103158.

Genes: 6666666.58910.peg.2191, 473819.7.1752_12.peg, 473819.7.27_15.peg, 6666666.58910.peg.17, 473819.7.22.peg, 473819.7.24.peg, 473819.7.23_8.peg, 473819.7.17_10.peg, 473819.7.18_5_6.peg